iMS837_ALA_acetate (SBGlab/GEM-Synechococcus-elongatus-PCC-7942-iMS837): Alanine and Aspartate Metabolism
Organism: Synechococcus elongatus PCC 7942 = FACHB-805
5 reactions and 8 genes.
The model file names no subsystems; reactions are grouped by the subsystem or pathway that their identifiers have in BiGG, VMH, KEGG or MetaCyc, so a group may be only a fragment of its pathway.

1. Aspartate semialdehyde dehydrogenase  irreversible (ASADi)
   H+ + NADPH + 4-Phospho-L-aspartate -> Orthophosphate + L-Aspartate 4-semialdehyde + NADP+  (cytosol)
   Genes: Synpcc7942_1848

2. Alanine racemase (ALAR), EC 5.1.1.1
   L-Alanine <-> D-Alanine  (cytosol)
   Genes: Synpcc7942_2201

3. Aspartate transaminase (ASPTA), EC 2.6.1.1
   L-Aspartate + 2-Oxoglutarate <-> L-Glutamate + Oxaloacetate  (cytosol)
   Genes: Synpcc7942_2545

4. L-asparaginase (ASNN), EC 3.5.1.1, 3.5.1.38, 3.5.5.4
   H2O + L-Asparagine -> L-Aspartate + ammonium ion  (cytosol)
   Genes: Synpcc7942_0166

5. Asparagine synthase (glutamine-hydrolysing) (ASNS1), EC 6.3.5.4
   L-Aspartate + H2O + L-Glutamine + ATP -> H+ + AMP + L-Glutamate + Diphosphate + L-Asparagine  (cytosol)
   Genes: Synpcc7942_0118 and Synpcc7942_2117 and Synpcc7942_2322 and Synpcc7942_1313